AGORA2 Campylobacter coli 1891: Peptide metabolism
Organism: Campylobacter coli 1891
18 reactions and 2 genes.

1. Hydrolysis of L-alanyl-L-aspartate, EC 3.4.11.23
   L-alanyl-L-aspartate + H2O ⇌ L-alanine + L-aspartate  (cytosol)
   Genes: CCO54_RS04655 or CCO54_RS03260

2. Hydrolysis of L-alanyl-L-glutamine, EC 3.4.11.23
   L-alanyl-L-glutamine + H2O ⇌ L-alanine + L-glutamine  (cytosol)
   Genes: CCO54_RS04655 or CCO54_RS03260

3. Hydrolysis of L-alanyl-L-glutamate, EC 3.4.11.23
   L-alanyl-L-glutamate + H2O ⇌ L-alanine + L-glutamate  (cytosol)
   Genes: CCO54_RS04655 or CCO54_RS03260

4. Hydrolysis of L-alanylglycine, EC 3.4.11.23
   L-alanylglycine + H2O ⇌ L-alanine + Glycine  (cytosol)
   Genes: CCO54_RS04655 or CCO54_RS03260

5. Hydrolysis of L-alanyl-L-histidine, EC 3.4.11.23
   L-alanyl-L-histidine + H2O ⇌ L-alanine + L-histidine  (cytosol)
   Genes: CCO54_RS04655 or CCO54_RS03260

6. Hydrolysis of L-alanyl-L-leucine, EC 3.4.11.23
   L-alanyl-L-leucine + H2O ⇌ L-alanine + L-leucine  (cytosol)
   Genes: CCO54_RS04655 or CCO54_RS03260

7. Hydrolysis of L-alanyl-L-threonine, EC 3.4.11.23
   L-alanyl-L-threonine + H2O ⇌ L-alanine + L-threonine  (cytosol)
   Genes: CCO54_RS04655 or CCO54_RS03260

8. Hydrolysis of L-methionyl-L-alanine, EC 3.4.11.23
   H2O + L-methionyl-L-alanine ⇌ L-alanine + L-methionine  (cytosol)
   Genes: CCO54_RS04655 or CCO54_RS03260

9. Hydrolysis of Glycyl-L-methionine, EC 3.4.11.23
   Glycyl-L-methionine + H2O ⇌ Glycine + L-methionine  (cytosol)
   Genes: CCO54_RS04655 or CCO54_RS03260

10. Hydrolysis of Glycyl-L-asparagine, EC 3.4.11.23
   Glycyl-L-asparagine + H2O ⇌ L-asparagine + Glycine  (cytosol)
   Genes: CCO54_RS04655 or CCO54_RS03260

11. Hydrolysis of Glycyl-L-aspartate, EC 3.4.11.23
   Glycyl-L-aspartate + H2O ⇌ L-aspartate + Glycine  (cytosol)
   Genes: CCO54_RS04655 or CCO54_RS03260

12. Hydrolysis of Glycyl-L-glutamine, EC 3.4.11.23
   Glycyl-L-glutamine + H2O ⇌ L-glutamine + Glycine  (cytosol)
   Genes: CCO54_RS04655 or CCO54_RS03260

13. Hydrolysis of Glycyl-L-glutamate, EC 3.4.11.23
   Glycyl-L-glutamate + H2O ⇌ L-glutamate + Glycine  (cytosol)
   Genes: CCO54_RS04655 or CCO54_RS03260

14. Hydrolysis of Glycylleucine, EC 3.4.11.2
   Glycylleucine + H2O ⇌ Glycine + L-leucine  (cytosol)
   Genes: CCO54_RS04655 or CCO54_RS03260

15. Hydrolysis of Glycylphenylalanine, EC 3.4.11.2
   Glycylphenylalanine + H2O ⇌ Glycine + L-phenylalanine  (cytosol)
   Genes: CCO54_RS04655 or CCO54_RS03260

16. Hydrolysis of Prolylglycine, EC 3.4.13.18
   Glycylproline + H2O ⇌ Glycine + L-proline  (cytosol)
   Genes: CCO54_RS04655 or CCO54_RS03260

17. Hydrolysis of Glycyl-L-tyrosine, EC 3.4.11.23
   Glycyl-L-tyrosine + H2O ⇌ Glycine + L-tyrosine  (cytosol)
   Genes: CCO54_RS04655 or CCO54_RS03260

18. Gly-Cys aminopeptidase
   Gly-Cys + H2O → L-cysteine + Glycine  (cytosol)
   Genes: CCO54_RS04655 or CCO54_RS03260

Genes: CCO54_RS04655, CCO54_RS03260